SRR9220565.asm1 (Gibbons-Lab/2021_microbiome_course_data): Alanine and Aspartate Metabolism
Organism: an organism or community that the file does not name
10 reactions and 19 genes.
The model file names no subsystems; reactions are grouped by the subsystem or pathway that their identifiers have in BiGG, VMH, KEGG or MetaCyc, so a group may be only a fragment of its pathway.

1. Alanine racemase (ALAR), EC 5.1.1.1
   L-Alanine <=> D-Alanine  (cytosol)
   Genes: k141_10_73 or k141_153_100 or k141_203_46

2. D-Amino acid dehydrogenase (DAAD), EC 1.4.99.1
   D-Alanine + FAD + H2O => FADH2 + Ammonium + Pyruvate  (cytosol)
   Genes: k141_10_74

3. L-alanine transaminase (ALATA_L), EC 2.6.1.2
   2-Oxoglutarate + L-Alanine <=> L-Glutamate + Pyruvate  (cytosol)
   Genes: k141_168_20 or k141_46_21 or k141_46_93

4. Aspartate transaminase (ASPTA), EC 2.6.1.1
   2-Oxoglutarate + L-Aspartate <=> L-Glutamate + Oxaloacetate  (cytosol)
   Genes: k141_168_20 or k141_203_47 or k141_29_20 or k141_46_21 or k141_46_93 or k141_61_45 or k141_69_8

5. L-asparaginase (ASNNpp), EC 3.5.1.1, 3.5.1.38, 3.5.5.4
   L-Asparagine + H2O => L-Aspartate + Ammonium  (periplasm)
   Genes: k141_104_96 or k141_116_11

6. L-asparaginase (ASNN), EC 3.5.1.1, 3.5.1.38, 3.5.5.4
   L-Asparagine + H2O => L-Aspartate + Ammonium  (cytosol)
   Genes: k141_104_96 or k141_116_11 or k141_176_24 or k141_38_43

7. Asparagine synthase (glutamine-hydrolysing) (ASNS1), EC 6.3.5.4
   L-Aspartate + ATP + L-Glutamine + H2O => AMP + L-Asparagine + L-Glutamate + H+ + Diphosphate  (cytosol)
   Genes: k141_168_83 or k141_38_43

8. Asparagine synthetase (ASNS2), EC 6.3.1.1, 6.3.5.4
   L-Aspartate + ATP + Ammonium => AMP + L-Asparagine + H+ + Diphosphate  (cytosol)
   Genes: k141_116_11 or k141_168_83 or k141_66_3

9. L-aspartate oxidase (ASPO1), EC 1.4.3.16, 1.4.3.2
   L-Aspartate + H2O + O2 => Hydrogen peroxide + Ammonium + Oxaloacetate  (cytosol)
   Genes: k141_113_95

10. L-aspartase (ASPT), EC 4.3.1.1
   L-Aspartate => Fumarate + Ammonium  (cytosol)
   Genes: k141_199_5

Genes: k141_10_73, k141_153_100, k141_203_46, k141_168_20, k141_46_21, k141_46_93, k141_104_96, k141_116_11, k141_176_24, k141_38_43, k141_168_83, k141_66_3, k141_113_95, k141_199_5, k141_203_47, k141_29_20, k141_61_45, k141_69_8, k141_10_74